Purine metabolism in Dehalobacter restrictus DSM 9455
Subsystem of KBase model GCF_000512895.1, a genome-scale metabolic model of Dehalobacter restrictus DSM 9455. It holds 42 reactions and 31 genes.
The model file names no subsystems; reactions are grouped by the subsystem or pathway that their identifiers have in BiGG, VMH, KEGG or MetaCyc, so a group may be only a fragment of its pathway.

1. inosine:phosphate alpha-D-ribosyltransferase (rxn01358_c0), EC 2.4.2.1, 2.4.2.15
   Phosphate + Inosine ⇌ HYXN + Ribose 1-phosphate  (cytosol)
   Genes: DEHRE_RS06435

2. IMP:diphosphate phospho-D-ribosyltransferase (rxn00836_c0), EC 2.4.2.8
   PRPP + HYXN → PPi + H+ + IMP  (cytosol)
   Genes: DEHRE_RS11245 and DEHRE_RS09615

3. IMP:L-aspartate ligase (GDP-forming) (rxn00838_c0), EC 6.3.4.4
   GTP + L-Aspartate + IMP → Phosphate + GDP + 2 H+ + Adenylosuccinate  (cytosol)
   Genes: DEHRE_RS13935

4. N6-(1,2-dicarboxyethyl)AMP AMP-lyase (fumarate-forming) (rxn00800_c0), EC 4.3.2.2
   Adenylosuccinate ⇌ AMP + Fumarate  (cytosol)
   Genes: DEHRE_RS04780

5. 1-(5'-Phosphoribosyl)-5-amino-4-(N-succinocarboxamide)-imidazole AMP-lyase (rxn03136_c0), EC 4.3.2.2
   SAICAR ⇌ H+ + Fumarate + AICAR  (cytosol)
   Genes: DEHRE_RS04780

6. 10-Formyltetrahydrofolate:5'-phosphoribosyl-5-amino-4-imidazolecarboxamide formyltransferase (rxn03137_c0), EC 2.1.2.3
   10-Formyltetrahydrofolate + AICAR ⇌ Tetrahydrofolate + FAICAR  (cytosol)
   Genes: DEHRE_RS04805

7. 10-Formyltetrahydrofolate:5'-phosphoribosylglycinamide formyltransferase (rxn03004_c0), EC 2.1.2.2
   10-Formyltetrahydrofolate + GAR ⇌ H+ + Tetrahydrofolate + N-Formyl-GAR  (cytosol)
   Genes: DEHRE_RS04800

8. 5'-Phosphoribosylformylglycinamide:L-glutamine amido-ligase (ADP-forming) (rxn03084_c0), EC 6.3.5.3
   H2O + ATP + L-Glutamine + N-Formyl-GAR → ADP + Phosphate + L-Glutamate + H+ + 5'-Phosphoribosylformylglycinamidine  (cytosol)
   Genes: DEHRE_RS13165

9. 2-(Formamido)-N1-(5-phosphoribosyl)acetamidine cyclo-ligase (ADP-forming) (rxn02937_c0), EC 6.3.3.1
   ATP + 5'-Phosphoribosylformylglycinamidine ⇌ ADP + Phosphate + H+ + AIR  (cytosol)
   Genes: DEHRE_RS04795

10. IMP 1,2-hydrolase (decyclizing) (rxn00832_c0), EC 2.1.2.3, 3.5.4.10
   H2O + IMP ⇌ FAICAR  (cytosol)
   Genes: DEHRE_RS04805

11. IMP:NAD+ oxidoreductase (rxn00834_c0), EC 1.1.1.205
   H2O + NAD + IMP ⇌ NADH + H+ + XMP  (cytosol)
   Genes: DEHRE_RS08890 and DEHRE_RS07285 and DEHRE_RS05885

12. Xanthosine-5'-phosphate:L-glutamine amido-ligase (AMP-forming) (rxn00917_c0), EC 6.3.5.2
   H2O + ATP + L-Glutamine + XMP → PPi + AMP + L-Glutamate + 3 H+ + GMP  (cytosol)
   Genes: DEHRE_RS11240

13. ATP:GMP phosphotransferase (rxn00239_c0), EC 2.7.4.8
   ATP + H+ + GMP ⇌ ADP + GDP  (cytosol)
   Genes: DEHRE_RS10520

14. hypoxanthine:NAD+ oxidoreductase (rxn01297_c0), EC 1.17.1.4
   H2O + NAD + HYXN ⇌ NADH + H+ + XAN  (cytosol)
   Genes: DEHRE_RS10065 or DEHRE_RS10075 or DEHRE_RS10070

15. xanthine:NAD+ oxidoreductase (rxn01522_c0), EC 1.1.1.204, 1.17.1.4
   H2O + NAD + XAN → NADH + H+ + Urate  (cytosol)
   Genes: DEHRE_RS10075 and DEHRE_RS10065 and DEHRE_RS10070

16. XMP:pyrophosphate phosphoribosyltransferase (rxn01544_c0), EC 2.4.2.22, 2.4.2.8
   PRPP + XAN → PPi + H+ + XMP  (cytosol)
   Genes: DEHRE_RS11245 and DEHRE_RS09615

17. Xanthosine:orthophosphate ribosyltransferase (rxn01649_c0), EC 2.4.2.-, 2.4.2.1
   Phosphate + Xanthosine ⇌ XAN + Ribose 1-phosphate  (cytosol)
   Genes: DEHRE_RS06435

18. guanosine:phosphate alpha-D-ribosyltransferase (rxn01548_c0), EC 2.4.2.1, 2.4.2.15
   Phosphate + Guanosine ⇌ Guanine + Ribose 1-phosphate  (cytosol)
   Genes: DEHRE_RS06435

19. GMP:diphosphate 5-phospho-alpha-D-ribosyltransferase (rxn00915_c0), EC 2.4.2.22, 2.4.2.7, 2.4.2.8
   PRPP + Guanine → PPi + H+ + GMP  (cytosol)
   Genes: DEHRE_RS11245 and DEHRE_RS09615

20. Deoxyguanosine:orthophosphate ribosyltransferase (rxn01446_c0), EC 2.4.2.1, 2.4.2.4
   Phosphate + Deoxyguanosine ⇌ Guanine + deoxyribose-1-phosphate  (cytosol)
   Genes: DEHRE_RS06435

21. Deoxyadenosine:orthophosphate ribosyltransferase (rxn01859_c0), EC 2.4.2.1
   Phosphate + Deoxyadenosine ⇌ Adenine + deoxyribose-1-phosphate  (cytosol)
   Genes: DEHRE_RS06435

22. Adenine aminohydrolase (rxn00926_c0), EC 3.5.4.2
   H2O + H+ + Adenine → NH3 + HYXN  (cytosol)
   Genes: DEHRE_RS07260

23. Deoxyinosine:orthophosphate ribosyltransferase (rxn01985_c0), EC 2.4.2.1, 2.4.2.4
   Phosphate + Deoxyinosine ⇌ HYXN + deoxyribose-1-phosphate  (cytosol)
   Genes: DEHRE_RS06435

24. AMP:diphosphate phospho-D-ribosyltransferase (rxn00139_c0), EC 2.4.2.7, 2.4.2.8
   PRPP + Adenine → PPi + AMP + H+  (cytosol)
   Genes: DEHRE_RS00900

25. Adenosine:phosphate alpha-D-ribosyltransferase (rxn01138_c0), EC 2.4.2.1
   Phosphate + Adenosine ⇌ Adenine + Ribose 1-phosphate  (cytosol)
   Genes: DEHRE_RS06435

26. ATP:AMP phosphotransferase (rxn00097_c0), EC 2.7.4.3
   ATP + AMP + H+ ⇌ 2 ADP  (cytosol)
   Genes: DEHRE_RS02495

27. 1-(5-Phospho-D-ribosyl)-5-amino-4-imidazolecarboxylate carboxy-lyase (rxn02938_c0), EC 4.1.1.21
   H+ + 5'-Phosphoribosyl-4-carboxy-5-aminoimidazole → CO2 + AIR  (cytosol)
   Genes: DEHRE_RS04775 or DEHRE_RS04775

28. 2'-Deoxyguanosine 5'-triphosphate:oxydized-thioredoxin 2'-oxidoreductase (rxn05234_c0), EC 1.17.4.2
   GTP + trdrd → H2O + dGTP + trdox  (cytosol)
   Genes: DEHRE_RS11745

29. dGTP triphosphohydrolase (rxn01352_c0), EC 3.1.5.1
   H2O + dGTP ⇌ Deoxyguanosine + Triphosphate  (cytosol)
   Genes: DEHRE_RS03025 and DEHRE_RS03310

30. ATP:dGDP phosphotransferase (rxn01353_c0), EC 2.7.4.6
   ATP + dGDP ⇌ ADP + dGTP  (cytosol)
   Genes: DEHRE_RS00995

31. rxn04457 (rxn04457_c0)
   5-Hydroxy-2-oxo-4-ureido-2,5-dihydro-1H-imidazole-5-carboxylate → CO2 + (R)-Allantoin  (cytosol)

32. 5-phosphoribosylamine:diphosphate phospho-alpha-D-ribosyltransferase (glutamate-amidating) (rxn00790_c0), EC 2.4.2.14
   H2O + L-Glutamine + PRPP → PPi + L-Glutamate + H+ + 5-Phosphoribosylamine  (cytosol)
   Genes: DEHRE_RS04790

33. 5-Phospho-D-ribosylamine:glycine ligase (ADP-forming) (rxn02895_c0), EC 6.3.4.13
   ATP + Glycine + 5-Phosphoribosylamine → ADP + Phosphate + H+ + GAR  (cytosol)
   Genes: DEHRE_RS04810

34. ATP:GDP phosphotransferase (rxn00237_c0), EC 2.7.4.6
   ATP + GDP ⇌ ADP + GTP  (cytosol)
   Genes: DEHRE_RS00995

35. ATP:(d)GMP phosphotransferase (rxn01509_c0), EC 2.7.4.12, 2.7.4.8
   ATP + H+ + dGMP ⇌ ADP + dGDP  (cytosol)
   Genes: DEHRE_RS10520

36. 1-(5-Phosphoribosyl)-5-amino-4-carboxyimidazole:L-aspartate ligase (ADP-forming) (rxn03147_c0), EC 6.3.2.6
   ATP + L-Aspartate + 5'-Phosphoribosyl-4-carboxy-5-aminoimidazole → ADP + Phosphate + H+ + SAICAR  (cytosol)
   Genes: DEHRE_RS04785

37. ATP:IDP phosphotransferase (rxn00515_c0), EC 2.7.4.6
   ATP + IDP ⇌ ADP + ITP  (cytosol)
   Genes: DEHRE_RS00995

38. ADPribose ribophosphohydrolase (rxn00775_c0), EC 3.6.1.-, 3.6.1.13, 3.6.1.21
   H2O + ADPribose → AMP + 2 H+ + ribose-5-phosphate  (cytosol)
   Genes: DEHRE_RS02190 and DEHRE_RS06415

39. ATP:GTP 3'-diphosphotransferase (rxn00303_c0), EC 2.7.6.5
   ATP + GTP ⇌ AMP + 2 H+ + Guanosine 5'-triphosphate,3'-diphosphate  (cytosol)
   Genes: DEHRE_RS08290

40. ATP:dAMP phosphotransferase (rxn01127_c0), EC 2.7.4.11, 2.7.4.3
   ATP + H+ + dAMP ⇌ ADP + dADP  (cytosol)
   Genes: DEHRE_RS02495

41. ATP:dADP phosphotransferase (rxn00839_c0), EC 2.7.4.6
   ATP + dADP ⇌ ADP + dATP  (cytosol)
   Genes: DEHRE_RS00995

42. 2'-Deoxyadenosine 5'-triphosphate:oxydized-thioredoxin 2'-oxidoreductase (rxn05232_c0), EC 1.17.4.2
   ATP + trdrd → H2O + dATP + trdox  (cytosol)
   Genes: DEHRE_RS11745